One subsystem of Path2Models BMID000000140869, a genome-scale metabolic model of Mycobacterium marinum (strain ATCC BAA-535 / M): 1 reaction and 1 gene.
The model assigns no subsystems; reactions are grouped by the KEGG pathway of their KEGG reaction, so a group may be only a fragment of its pathway. Arrows are two-way because the pipeline did not curate directions.

- H(+) + S-adenosyl-L-homocysteine + 3-methoxytyramine <=> S-adenosyl-L-methionine + dopamine in the intracellular. S-Adenosyl-L-methionine:catechol O-methyltransferase (EC 2.1.1.6), encoded by MMAR_2507.

Subsystem: Betalain biosynthesis